One subsystem of Lactobacillus sakei strain RI-409 (Tjmoutinho/Lactobacillus), a genome-scale metabolic model of Latilactobacillus sakei: 7 reactions and 5 genes.
The model file names no subsystems; reactions are grouped by the subsystem or pathway that their identifiers have in BiGG, VMH, KEGG or MetaCyc, so a group may be only a fragment of its pathway.

reaction | equation | compartment | EC | gene rule | PMID
UDP-N-acetylmuramoyl-L-alanyl-D-glutamate:L-lysine gamma-ligase (ADP-forming) | ATP + L-Lysine + UDP-N-acetylmuramoyl-L-alanyl-D-glutamate <=> ADP + Phosphate + H+ + UDP-N-acetylmuramoyl-L-alanyl-D-glutamyl-L-lysine | cytosol | 6.3.2.7 | 1599__SBML_DOT'SBML_DOT__peg_._1381 | -
Undecaprenyl-diphosphate phosphohydrolase | H2O + Bactoprenyl diphosphate => Phosphate + 2 H+ + Undecaprenylphosphate | cytosol | 3.6.1.27 | 1599__SBML_DOT'SBML_DOT__peg_._128 | -
UDPMurAc(oyl-L-Ala-D-gamma-Glu-L-Lys-D-Ala-D-Ala):undecaprenyl-phosphate phospho-N-acetylmuramoyl-pentapeptide-transferase | Undecaprenylphosphate + UDPMurAc(oyl-L-Ala-D-gamma-Glu-L-Lys-D-Ala-D-Ala) <=> UMP + MurAc(oyl-L-Ala-D-gamma-Glu-L-Lys-D-Ala-D-Ala)-diphospho- undecaprenol | cytosol | 2.7.8.13 | 1599__SBML_DOT'SBML_DOT__peg_._1907 | -
UDP-N-acetylmuramoyl-L-alanyl-gamma-D-glutamyl-meso-2,6-diaminopimeloyl-D-alanyl-D-alanine:undecaprenyl-phosphate phospho-N-acetylmuramoyl-pentapeptide-transferase | Undecaprenylphosphate + UDP-N-acetylmuramoyl-L-alanyl-D-glutamyl-6-carboxy-L-lysyl-D-alanyl- D-alanine <=> UMP + Undecaprenyl-diphospho-N-acetylmuramoyl-L-alanyl-D-glutamyl-meso-2-6-diaminopimeloyl-D-alanyl-D-alanine | cytosol | 2.7.8.13 | 1599__SBML_DOT'SBML_DOT__peg_._1907 | -
UDP-N-acetyl-D-glucosamine:undecaprenyl-diphospho-N-acetylmuramoyl-L-alanyl-gamma-D-glutamyl-meso-2,6-diaminopimeloyl-D-alanyl-D-alanine 4-beta-N-acetylglucosaminlytransferase | UDP-N-acetylglucosamine + Undecaprenyl-diphospho-N-acetylmuramoyl-L-alanyl-D-glutamyl-meso-2-6-diaminopimeloyl-D-alanyl-D-alanine <=> UDP + Undecaprenyl-diphospho-N-acetylmuramoyl--N-acetylglucosamine-L-ala-D-glu-meso-2-6-diaminopimeloyl-D-ala-D-ala | cytosol | 2.4.1.227 | 1599__SBML_DOT'SBML_DOT__peg_._1905 | -
UDP-N-acetyl-D-glucosamine:N-acetyl-alpha-D-muramyl(oyl-L-Ala-gamma-D-Glu-L-Lys-D-Ala-D-Ala)-diphosphoundecaprenol 4-beta-N-acetylglucosaminlytransferase | UDP-N-acetylglucosamine + MurAc(oyl-L-Ala-D-gamma-Glu-L-Lys-D-Ala-D-Ala)-diphospho- undecaprenol <=> UDP + Undecaprenyl-diphospho-N-acetylmuramoyl-(N-acetylglucosamine)-L-alanyl-gamma-D-glutamyl-L-lysyl-D-alanyl-D-alanine | cytosol | 2.4.1.227 | 1599__SBML_DOT'SBML_DOT__peg_._1905 | -
Undecaprenyl-diphospho-N-acetylmuramoyl-(N-acetylglucosamine)-L-alanyl-gamma-D-glutamyl-L-lysyl-D-alanyl-D-alanine:ammonia ligase (ADP-forming) | ATP + NH3 + Undecaprenyl-diphospho-N-acetylmuramoyl-(N-acetylglucosamine)-L-alanyl-gamma-D-glutamyl-L-lysyl-D-alanyl-D-alanine => ADP + Phosphate + H+ + Undecaprenyl-diphospho-N-acetylmuramoyl-(N-acetylglucosamine)-L-alanyl-D-isoglutaminyl-L-lysyl-D-alanyl-D-alanine | cytosol | 6.3.5.- | 1599__SBML_DOT'SBML_DOT__peg_._1370 | -

Subsystem: Peptidoglycan biosynthesis